One subsystem of ECOR32_model (tsuruubi/ECORMA), a genome-scale metabolic model of an organism or community that the file does not name: 3 reactions and 8 genes.
The model file names no subsystems; reactions are grouped by the subsystem or pathway that their identifiers have in BiGG, VMH, KEGG or MetaCyc, so a group may be only a fragment of its pathway.

reaction | equation | compartment | EC | gene rule | PMID
Hydrogen peroxide reductase (thioredoxin) | Hydrogen peroxide + Reduced thioredoxin -> 2 H2O + Oxidized thioredoxin | cytosol | 1.11.1.15, 1.11.1.16 | ECOR32_cds_1227 or ECOR32_cds_1566 or ECOR32_cds_1819 or (ECOR32_cds_1819 and ECOR32_cds_1926) or (ECOR32_cds_1819 and ECOR32_cds_3565) or (ECOR32_cds_1926 and ECOR32_cds_2945) or (ECOR32_cds_2945 and ECOR32_cds_3565) or (ECOR32_cds_1926 and ECOR32_cds_2945 and ECOR32_cds_2947) or (ECOR32_cds_2945 and ECOR32_cds_2947 and ECOR32_cds_3565) | -
GcvH-L complex ADP ribosylation | N-Lipoyl gcvh-L protein + NAD+ -> N-Lipoyl ADP-ribose gcvh-L protein + Nicotinamide | cytosol | - | - | -
GcvH-L complex reverse ADP ribosylation | N-Lipoyl ADP-ribose gcvh-L protein + H2O -> ADPribose + N-Lipoyl gcvh-L protein + H+ | cytosol | - | ECOR32_cds_0016 | -

Subsystem: Cofactor and Prosthetic Group Metabolism